De Novo Triacylglycerol Biosynthesis TG(18:3(9Z,12Z,15Z)/20:3(8Z,11Z,14Z)/22:5(4Z,7Z,10Z,13Z,16Z)) (SMP0067180, PW068190)

Organism: Mus musculus
Category: Metabolite Pathway / Metabolic

Summary:
A triglyceride (TG, triacylglycerol, TAG, or triacylglyceride) is an ester derived from glycerol and three fatty acids. Triglycerides are the main constituents of body fat in humans and other animals, as well as vegetable fat. They are also present in the blood to enable the bidirectional transference of adipose fat and blood glucose from the liver, and are a major component of human skin oils (Wikipedia). De novo biosynthesis of triglycerides is also known as the phosphatidic acid pathway, and it is mainly associated with the liver and adipose tissue. All membrane-localized enzymes are coloured dark green in the image. First, dihydroxyacetone phosphate (or glycerone phosphate) from glycolysis is used by the cytosolic enzyme glycerol-3-phosphate dehydrogenase [NAD(+)] to synthesize sn-glycerol 3-phosphate. Second, the mitochondrial outer membrane enzyme glycerol-3-phosphate acyltransferase esterifies an acyl-group to the sn-1 position of sn-glycerol 3-phosphate to form 1-acyl-sn-glycerol 3-phosphate (lysophosphatidic acid or LPA). The next three steps are localized to the endoplasmic reticulum membrane. The enzyme 1-acyl-sn-glycerol-3-phosphate acyltransferase converts LPA into phosphatidic acid (1,2-diacyl-sn-glycerol 3-phosphate) by esterifying an acyl-group to the sn-2 position of the glycerol backbone. Next, magnesium-dependent phosphatidate phosphatase catalyzes the conversion of phosphatidic acid into diacylglycerol. Last, the enzyme diacylglycerol O-acyltransferase synthesizes triacylglycerol from diacylglycerol and a fatty acyl-CoA.

Reactions:
1. NADH + Dihydroxyacetone phosphate + Hydrogen Ion => NAD + Glycerol 3-phosphate; enzyme: Glycerol-3-phosphate dehydrogenase [NAD(+)], cytoplasmic (Gpd1)
2. alpha-Linolenoyl-CoA + Glycerol 3-phosphate => Coenzyme A + LPA(18:3(9Z,12Z,15Z)/0:0); enzyme: Glycerol-3-phosphate acyltransferase 1, mitochondrial (Gpam)
3. Transport: LPA(18:3(9Z,12Z,15Z)/0:0) [Mitochondrial Outer Membrane] => LPA(18:3(9Z,12Z,15Z)/0:0) [Endoplasmic Reticulum Membrane]
4. Dihomo-gamma-Linolenoyl-CoA + LPA(18:3(9Z,12Z,15Z)/0:0) => Coenzyme A + PA(18:3(9Z,12Z,15Z)/20:3(8Z,11Z,14Z)); enzyme: 1-acyl-sn-glycerol-3-phosphate acyltransferase beta (Agpat2)
5. Water + PA(18:3(9Z,12Z,15Z)/20:3(8Z,11Z,14Z)) => DG(18:3(9Z,12Z,15Z)/20:3(8Z,11Z,14Z)/0:0) + Phosphate; enzyme: Phosphatidate phosphatase LPIN1 (Lpin1)
6. DG(18:3(9Z,12Z,15Z)/20:3(8Z,11Z,14Z)/0:0) + Osbondoyl-CoA => Coenzyme A + TG(18:3(9Z,12Z,15Z)/20:3(8Z,11Z,14Z)/22:5(4Z,7Z,10Z,13Z,16Z)); enzyme: Diacylglycerol O-acyltransferase 1 (Dgat1)

Linked pathways:
Glycolysis via Dihydroxyacetone phosphate

Proteins:
Diacylglycerol O-acyltransferase 1 (Dgat1, Q9Z2A7); Glycerol-3-phosphate acyltransferase 1, mitochondrial (Gpam, Q61586); Phosphatidate phosphatase LPIN1 (Lpin1, Q91ZP3); 1-acyl-sn-glycerol-3-phosphate acyltransferase beta (Agpat2, Q8K3K7); Glycerol-3-phosphate dehydrogenase [NAD(+)], cytoplasmic (Gpd1, P13707)

Metabolites:
Coenzyme A; DG(18:3(9Z,12Z,15Z)/20:3(8Z,11Z,14Z)/0:0); Dihomo-gamma-Linolenoyl-CoA; Dihydroxyacetone phosphate; Glycerol 3-phosphate; Hydrogen Ion; LPA(18:3(9Z,12Z,15Z)/0:0); NAD; NADH; Osbondoyl-CoA; PA(18:3(9Z,12Z,15Z)/20:3(8Z,11Z,14Z)); Phosphate; TG(18:3(9Z,12Z,15Z)/20:3(8Z,11Z,14Z)/22:5(4Z,7Z,10Z,13Z,16Z)); Water; alpha-Linolenoyl-CoA

References:
PMID 8944226, PMID 3027100, PMID 3755721, PMID 3015943, PMID 11792863, PMID 11138012, PMID 16141072